Pathway: Carbon fixation in photosynthetic organisms - Bacillus cereus ATCC 10987
KEGG pathway bca00710
Organism: Bacillus cereus ATCC 10987 (Prokaryotes > Bacteria > Bacilli > Bacillus)
The steps and any description are KEGG's general ones. This genome's genes are matched to them by orthology.
Class: Metabolism > Energy metabolism

Reductive pentose phosphate cycle (Calvin cycle) (module M00165, partly present)
(1) CO2 + D-Ribulose 1,5-bisphosphate => 3-Phospho-D-glycerate. Reaction R00024. No gene is listed for this step.
(2) 3-Phospho-D-glycerate => 3-Phospho-D-glyceroyl phosphate. ATP + 3-Phospho-D-glycerate <=> ADP + 3-Phospho-D-glyceroyl phosphate (R01512, EC 2.7.2.3). Catalysed by phosphoglycerate kinase: pgk (BCE_5241).
(3) 3-Phospho-D-glyceroyl phosphate => D-Glyceraldehyde 3-phosphate. D-Glyceraldehyde 3-phosphate + Orthophosphate + NAD+ <=> 3-Phospho-D-glyceroyl phosphate + NADH + H+ (R01061, EC 1.2.1.12, 1.2.1.59). Catalysed by glyceraldehyde 3-phosphate dehydrogenase (phosphorylating): gap (BCE_5242); glyceraldehyde-3-phosphate dehydrogenase (NAD(P)+) (phosphorylating): gap (BCE_4714). Alternatively: D-Glyceraldehyde 3-phosphate + Orthophosphate + NADP+ <=> 3-Phospho-D-glyceroyl phosphate + NADPH + H+ (R01063, EC 1.2.1.59). Catalysed by glyceraldehyde-3-phosphate dehydrogenase (NAD(P)+) (phosphorylating): gap.
(4) D-Glyceraldehyde 3-phosphate <=> Glycerone phosphate (R01015, EC 5.3.1.1). Catalysed by triosephosphate isomerase (TIM): tpi (BCE_5240).
(5) D-Glyceraldehyde 3-phosphate + Glycerone phosphate => D-Fructose 1,6-bisphosphate. D-Fructose 1,6-bisphosphate <=> Glycerone phosphate + D-Glyceraldehyde 3-phosphate (R01068, EC 4.1.2.13). Catalysed by fructose-bisphosphate aldolase, class II: fba (BCE_5465).
(6) D-Fructose 1,6-bisphosphate => D-Fructose 6-phosphate. D-Fructose 1,6-bisphosphate + H2O <=> D-Fructose 6-phosphate + Orthophosphate (R00762, EC 3.1.3.11). Catalysed by fructose-1,6-bisphosphatase II: fbp (BCE_5099), fbp (BCE_5462).
(7) D-Fructose 6-phosphate + D-Glyceraldehyde 3-phosphate <=> D-Erythrose 4-phosphate + D-Xylulose 5-phosphate (R01067, EC 2.2.1.1). Catalysed by transketolase: tkt (BCE_3411), tkt (BCE_3718).
(8) D-Erythrose 4-phosphate + Glycerone phosphate => Sedoheptulose 1,7-bisphosphate. Sedoheptulose 1,7-bisphosphate <=> Glycerone phosphate + D-Erythrose 4-phosphate (R01829, EC 4.1.2.13). Catalysed by fructose-bisphosphate aldolase, class II: fba.
(9) From the product of step 7: D-Erythrose 4-phosphate + D-Fructose 6-phosphate => Sedoheptulose 7-phosphate + D-Glyceraldehyde 3-phosphate. Sedoheptulose 7-phosphate + D-Glyceraldehyde 3-phosphate <=> D-Erythrose 4-phosphate + D-Fructose 6-phosphate (R08575, EC 2.2.1.2). Catalysed by transaldolase: BCE_3409, BCE_0738.
(10) From the product of step 8: Sedoheptulose 1,7-bisphosphate => Sedoheptulose 7-phosphate. Reaction R01845. No gene is listed for this step.
(11) Sedoheptulose 7-phosphate + D-Glyceraldehyde 3-phosphate <=> D-Ribose 5-phosphate + D-Xylulose 5-phosphate (R01641, EC 2.2.1.1). Catalysed by transketolase: tkt.
(12) D-Ribose 5-phosphate <=> D-Ribulose 5-phosphate (R01056, EC 5.3.1.6). Catalysed by ribose 5-phosphate isomerase A: rpiA (BCE_2822); ribose 5-phosphate isomerase B: BCE_5443.
(13) From the product of step 11: D-Xylulose 5-phosphate => D-Ribulose 5-phosphate. D-Ribulose 5-phosphate <=> D-Xylulose 5-phosphate (R01529, EC 5.1.3.1). Catalysed by ribulose-phosphate 3-epimerase: rpe (BCE_3902).
(14) D-Ribulose 5-phosphate => D-Ribulose 1,5-bisphosphate. Reaction R01523. No gene is listed for this step.

Further reactions
Oxaloacetate => (S)-Malate. (S)-Malate + NAD+ <=> Oxaloacetate + NADH + H+ (R00342, EC 1.1.1.37). Catalysed by malate dehydrogenase: mdh (BCE_4723).
Oxaloacetate => Phosphoenolpyruvate. ATP + Oxaloacetate <=> ADP + Phosphoenolpyruvate + CO2 (R00341, EC 4.1.1.49). Catalysed by phosphoenolpyruvate carboxykinase (ATP): pckA (BCE_4916).
